AGORA2 Enterococcus faecalis Merz96: Selenoamino acid metabolism
Organism: Enterococcus faecalis Merz96
5 reactions and 7 genes.

1. Cystathionine Gamma-Lyase (HMR_7137), EC 4.4.1.1
   Water + selenomethionine <=> 2-Oxobutanoate + Methaneselenol + Ammonium  (cytosol)
   Genes: 565645.4.298.peg
   KEGG R04770

2. Se-Adenosylselenohomocysteine Hydrolase (SEAHCYSHYD), EC 3.3.1.1
   Water + Se-Adenosylselenohomocysteine => Adenosine + Selenohomocysteine  (cytosol)
   Genes: WP_002368483.1 or EFGG_RS11060
   MetaNetX MNXR4794

3. Selanocystathionine Beta-Synthase (SELCYSTS), EC 4.2.1.22
   Selenohomocysteine + L-serine => Water + Selenocystathionine  (cytosol)
   Genes: EFGG_RS06710
   MetaNetX MNXR4803

4. Selenophosphate Synthase (SELNPS), EC 2.7.9.3
   ATP + Water + Selenide => AMP + hydrogenphosphate + Selenophosphate  (cytosol)
   Genes: EFGG_RS14745
   MetaNetX MNXR84186

5. selenocysteine synthase (SELCYSS), EC 2.9.1.1
   Selenophosphate + L-Seryl-tRNA(Sec) => proton + hydrogenphosphate + L-Selenocysteinyl-tRNA(Sec)  (cytosol)
   Genes: EFGG_RS14505 or WP_002389815.1